Reactions with no subsystem in Zea mays (part 63 of 94)
Subsystem of v1 (niazchebuet/mazie_CH), a genome-scale metabolic model of Zea mays. It holds 2256 reactions and 3193 genes.

reaction | equation | compartment | EC | gene rule | PMID
MR00810[d] | Malonyl-[Acyl-Carrier Protein] + Cis-Delta5-Lignoceroyl-Acps ⇌ CO2 + Holo-Acp-Synthases + Cis-Delta7-3-Oxo-Cerotoyl-Acps |  Mesophyll cytosol | - | LOC100280787 or LOC100279707 or LOC100280787 or LOC103638222 or LOC100280787 or LOC542018 or LOC100280787 or GRMZM2G111677 or LOC100280787 or LOC100286138 or LOC100280787 or LOC100286138 or LOC100280787 or LOC100383498 or LOC100280787 or LOC100285592 or LOC100280787 or AC233893.1_FGP003 or LOC100280787 or LOC103640425 or LOC100280787 or LOC100501899 or LOC100280787 or LOC100191621 or LOC100280787 or LOC100283134 or LOC100280787 or LOC100280304 or LOC100280787 or LOC100279917 or LOC100280787 or LOC100382314 or LOC100280787 or LOC100382638 or LOC100280787 or LOC103630762 or LOC100280787 or LOC100192519 or LOC100280787 or LOC100274137 or LOC100280787 or LOC100285225 or LOC100280787 or LOC100501504 or LOC100280787 or LOC100191738 or LOC100280787 or LOC100272813 or LOC100280787 or LOC100283095 or LOC100280787 or LOC100280714 or LOC100280787 or LOC100193451 or LOC100280787 or LOC100283031 or LOC100280787 or LOC100191595 or LOC100280787 or LOC103633519 or LOC100280787 or LOC100281769 or LOC100280787 or LOC100286157 or LOC100280787 or LOC100284244 or LOC100280787 or LOC100281789 or LOC100279707 or LOC103638222 or LOC100279707 or LOC542018 or LOC100279707 or GRMZM2G111677 or LOC100279707 or LOC100286138 or LOC100279707 or LOC100286138 or LOC100279707 or LOC100383498 or LOC100279707 or LOC100285592 or LOC100279707 or AC233893.1_FGP003 or LOC100279707 or LOC103640425 or LOC100279707 or LOC100501899 or LOC100279707 or LOC100191621 or LOC100279707 or LOC100283134 or LOC100279707 or LOC100280304 or LOC100279707 or LOC100279917 or LOC100279707 or LOC100382314 or LOC100279707 or LOC100382638 or LOC100279707 or LOC103630762 or LOC100279707 or LOC100192519 or LOC100279707 or LOC100274137 or LOC100279707 or LOC100285225 or LOC100279707 or LOC100501504 or LOC100279707 or LOC100191738 or LOC100279707 or LOC100272813 or LOC100279707 or LOC100283095 or LOC100279707 or LOC100280714 or LOC100279707 or LOC100193451 or LOC100279707 or LOC100283031 or LOC100279707 or LOC100191595 or LOC100279707 or LOC103633519 or LOC100279707 or LOC100281769 or LOC100279707 or LOC100286157 or LOC100279707 or LOC100284244 or LOC100279707 or LOC100281789 or LOC103638222 or LOC542018 or LOC103638222 or GRMZM2G111677 or LOC103638222 or LOC100286138 or LOC103638222 or LOC100286138 or LOC103638222 or LOC100383498 or LOC103638222 or LOC100285592 or LOC103638222 or AC233893.1_FGP003 or LOC103638222 or LOC103640425 or LOC103638222 or LOC100501899 or LOC103638222 or LOC100191621 or LOC103638222 or LOC100283134 or LOC103638222 or LOC100280304 or LOC103638222 or LOC100279917 or LOC103638222 or LOC100382314 or LOC103638222 or LOC100382638 or LOC103638222 or LOC103630762 or LOC103638222 or LOC100192519 or LOC103638222 or LOC100274137 or LOC103638222 or LOC100285225 or LOC103638222 or LOC100501504 or LOC103638222 or LOC100191738 or LOC103638222 or LOC100272813 or LOC103638222 or LOC100283095 or LOC103638222 or LOC100280714 or LOC103638222 or LOC100193451 or LOC103638222 or LOC100283031 or LOC103638222 or LOC100191595 or LOC103638222 or LOC103633519 or LOC103638222 or LOC100281769 or LOC103638222 or LOC100286157 or LOC103638222 or LOC100284244 or LOC103638222 or LOC100281789 or LOC542018 or GRMZM2G111677 or LOC542018 or LOC100286138 or LOC542018 or LOC100286138 or LOC542018 or LOC100383498 or LOC542018 or LOC100285592 or LOC542018 or AC233893.1_FGP003 or LOC542018 or LOC103640425 or LOC542018 or LOC100501899 or LOC542018 or LOC100191621 or LOC542018 or LOC100283134 or LOC542018 or LOC100280304 or LOC542018 or LOC100279917 or LOC542018 or LOC100382314 or LOC542018 or LOC100382638 or LOC542018 or LOC103630762 or LOC542018 or LOC100192519 or LOC542018 or LOC100274137 or LOC542018 or LOC100285225 or LOC542018 or LOC100501504 or LOC542018 or LOC100191738 or LOC542018 or LOC100272813 or LOC542018 or LOC100283095 or LOC542018 or LOC100280714 or LOC542018 or LOC100193451 or LOC542018 or LOC100283031 or LOC542018 or LOC100191595 or LOC542018 or LOC103633519 or LOC542018 or LOC100281769 or LOC542018 or LOC100286157 or LOC542018 or LOC100284244 or LOC542018 or LOC100281789 or GRMZM2G111677 or LOC100286138 or GRMZM2G111677 or LOC100286138 or GRMZM2G111677 or LOC100383498 or GRMZM2G111677 or LOC100285592 or GRMZM2G111677 or AC233893.1_FGP003 or GRMZM2G111677 or LOC103640425 or GRMZM2G111677 or LOC100501899 or GRMZM2G111677 or LOC100191621 or GRMZM2G111677 or LOC100283134 or GRMZM2G111677 or LOC100280304 or GRMZM2G111677 or LOC100279917 or GRMZM2G111677 or LOC100382314 or GRMZM2G111677 or LOC100382638 or GRMZM2G111677 or LOC103630762 or GRMZM2G111677 or LOC100192519 or GRMZM2G111677 or LOC100274137 or GRMZM2G111677 or LOC100285225 or GRMZM2G111677 or LOC100501504 or GRMZM2G111677 or LOC100191738 or GRMZM2G111677 or LOC100272813 or GRMZM2G111677 or LOC100283095 or GRMZM2G111677 or LOC100280714 or GRMZM2G111677 or LOC100193451 or GRMZM2G111677 or LOC100283031 or GRMZM2G111677 or LOC100191595 or GRMZM2G111677 or LOC103633519 or GRMZM2G111677 or LOC100281769 or GRMZM2G111677 or LOC100286157 or GRMZM2G111677 or LOC100284244 or GRMZM2G111677 or LOC100281789 or LOC100286138 or LOC100286138 or LOC100286138 or LOC100383498 or LOC100286138 or LOC100285592 or LOC100286138 or AC233893.1_FGP003 or LOC100286138 or LOC103640425 or LOC100286138 or LOC100501899 or LOC100286138 or LOC100191621 or LOC100286138 or LOC100283134 or LOC100286138 or LOC100280304 or LOC100286138 or LOC100279917 or LOC100286138 or LOC100382314 or LOC100286138 or LOC100382638 or LOC100286138 or LOC103630762 or LOC100286138 or LOC100192519 or LOC100286138 or LOC100274137 or LOC100286138 or LOC100285225 or LOC100286138 or LOC100501504 or LOC100286138 or LOC100191738 or LOC100286138 or LOC100272813 or LOC100286138 or LOC100283095 or LOC100286138 or LOC100280714 or LOC100286138 or LOC100193451 or LOC100286138 or LOC100283031 or LOC100286138 or LOC100191595 or LOC100286138 or LOC103633519 or LOC100286138 or LOC100281769 or LOC100286138 or LOC100286157 or LOC100286138 or LOC100284244 or LOC100286138 or LOC100281789 or LOC100286138 or LOC100383498 or LOC100286138 or LOC100285592 or LOC100286138 or AC233893.1_FGP003 or LOC100286138 or LOC103640425 or LOC100286138 or LOC100501899 or LOC100286138 or LOC100191621 or LOC100286138 or LOC100283134 or LOC100286138 or LOC100280304 or LOC100286138 or LOC100279917 or LOC100286138 or LOC100382314 or LOC100286138 or LOC100382638 or LOC100286138 or LOC103630762 or LOC100286138 or LOC100192519 or LOC100286138 or LOC100274137 or LOC100286138 or LOC100285225 or LOC100286138 or LOC100501504 or LOC100286138 or LOC100191738 or LOC100286138 or LOC100272813 or LOC100286138 or LOC100283095 or LOC100286138 or LOC100280714 or LOC100286138 or LOC100193451 or LOC100286138 or LOC100283031 or LOC100286138 or LOC100191595 or LOC100286138 or LOC103633519 or LOC100286138 or LOC100281769 or LOC100286138 or LOC100286157 or LOC100286138 or LOC100284244 or LOC100286138 or LOC100281789 or LOC100383498 or LOC100285592 or LOC100383498 or AC233893.1_FGP003 or LOC100383498 or LOC103640425 or LOC100383498 or LOC100501899 or LOC100383498 or LOC100191621 or LOC100383498 or LOC100283134 or LOC100383498 or LOC100280304 or LOC100383498 or LOC100279917 or LOC100383498 or LOC100382314 or LOC100383498 or LOC100382638 or LOC100383498 or LOC103630762 or LOC100383498 or LOC100192519 or LOC100383498 or LOC100274137 or LOC100383498 or LOC100285225 or LOC100383498 or LOC100501504 or LOC100383498 or LOC100191738 or LOC100383498 or LOC100272813 or LOC100383498 or LOC100283095 or LOC100383498 or LOC100280714 or LOC100383498 or LOC100193451 or LOC100383498 or LOC100283031 or LOC100383498 or LOC100191595 or LOC100383498 or LOC103633519 or LOC100383498 or LOC100281769 or LOC100383498 or LOC100286157 or LOC100383498 or LOC100284244 or LOC100383498 or LOC100281789 or LOC100285592 or AC233893.1_FGP003 or LOC100285592 or LOC103640425 or LOC100285592 or LOC100501899 or LOC100285592 or LOC100191621 or LOC100285592 or LOC100283134 or LOC100285592 or LOC100280304 or LOC100285592 or LOC100279917 or LOC100285592 or LOC100382314 or LOC100285592 or LOC100382638 or LOC100285592 or LOC103630762 or LOC100285592 or LOC100192519 or LOC100285592 or LOC100274137 or LOC100285592 or LOC100285225 or LOC100285592 or LOC100501504 or LOC100285592 or LOC100191738 or LOC100285592 or LOC100272813 or LOC100285592 or LOC100283095 or LOC100285592 or LOC100280714 or LOC100285592 or LOC100193451 or LOC100285592 or LOC100283031 or LOC100285592 or LOC100191595 or LOC100285592 or LOC103633519 or LOC100285592 or LOC100281769 or LOC100285592 or LOC100286157 or LOC100285592 or LOC100284244 or LOC100285592 or LOC100281789 or AC233893.1_FGP003 or LOC103640425 or AC233893.1_FGP003 or LOC100501899 or AC233893.1_FGP003 or LOC100191621 or AC233893.1_FGP003 or LOC100283134 or AC233893.1_FGP003 or LOC100280304 or AC233893.1_FGP003 or LOC100279917 or AC233893.1_FGP003 or LOC100382314 or AC233893.1_FGP003 or LOC100382638 or AC233893.1_FGP003 or LOC103630762 or AC233893.1_FGP003 or LOC100192519 or AC233893.1_FGP003 or LOC100274137 or AC233893.1_FGP003 or LOC100285225 or AC233893.1_FGP003 or LOC100501504 or AC233893.1_FGP003 or LOC100191738 or AC233893.1_FGP003 or LOC100272813 or AC233893.1_FGP003 or LOC100283095 or AC233893.1_FGP003 or LOC100280714 or AC233893.1_FGP003 or LOC100193451 or AC233893.1_FGP003 or LOC100283031 or AC233893.1_FGP003 or LOC100191595 or AC233893.1_FGP003 or LOC103633519 or AC233893.1_FGP003 or LOC100281769 or AC233893.1_FGP003 or LOC100286157 or AC233893.1_FGP003 or LOC100284244 or AC233893.1_FGP003 or LOC100281789 or LOC103640425 or LOC100501899 or LOC103640425 or LOC100191621 or LOC103640425 or LOC100283134 or LOC103640425 or LOC100280304 or LOC103640425 or LOC100279917 or LOC103640425 or LOC100382314 or LOC103640425 or LOC100382638 or LOC103640425 or LOC103630762 or LOC103640425 or LOC100192519 or LOC103640425 or LOC100274137 or LOC103640425 or LOC100285225 or LOC103640425 or LOC100501504 or LOC103640425 or LOC100191738 or LOC103640425 or LOC100272813 or LOC103640425 or LOC100283095 or LOC103640425 or LOC100280714 or LOC103640425 or LOC100193451 or LOC103640425 or LOC100283031 or LOC103640425 or LOC100191595 or LOC103640425 or LOC103633519 or LOC103640425 or LOC100281769 or LOC103640425 or LOC100286157 or LOC103640425 or LOC100284244 or LOC103640425 or LOC100281789 or LOC100501899 or LOC100191621 or LOC100501899 or LOC100283134 or LOC100501899 or LOC100280304 or LOC100501899 or LOC100279917 or LOC100501899 or LOC100382314 or LOC100501899 or LOC100382638 or LOC100501899 or LOC103630762 or LOC100501899 or LOC100192519 or LOC100501899 or LOC100274137 or LOC100501899 or LOC100285225 or LOC100501899 or LOC100501504 or LOC100501899 or LOC100191738 or LOC100501899 or LOC100272813 or LOC100501899 or LOC100283095 or LOC100501899 or LOC100280714 or LOC100501899 or LOC100193451 or LOC100501899 or LOC100283031 or LOC100501899 or LOC100191595 or LOC100501899 or LOC103633519 or LOC100501899 or LOC100281769 or LOC100501899 or LOC100286157 or LOC100501899 or LOC100284244 or LOC100501899 or LOC100281789 or LOC100191621 or LOC100283134 or LOC100191621 or LOC100280304 or LOC100191621 or LOC100279917 or LOC100191621 or LOC100382314 or LOC100191621 or LOC100382638 or LOC100191621 or LOC103630762 or LOC100191621 or LOC100192519 or LOC100191621 or LOC100274137 or LOC100191621 or LOC100285225 or LOC100191621 or LOC100501504 or LOC100191621 or LOC100191738 or LOC100191621 or LOC100272813 or LOC100191621 or LOC100283095 or LOC100191621 or LOC100280714 or LOC100191621 or LOC100193451 or LOC100191621 or LOC100283031 or LOC100191621 or LOC100191595 or LOC100191621 or LOC103633519 or LOC100191621 or LOC100281769 or LOC100191621 or LOC100286157 or LOC100191621 or LOC100284244 or LOC100191621 or LOC100281789 or LOC100283134 or LOC100280304 or LOC100283134 or LOC100279917 or LOC100283134 or LOC100382314 or LOC100283134 or LOC100382638 or LOC100283134 or LOC103630762 or LOC100283134 or LOC100192519 or LOC100283134 or LOC100274137 or LOC100283134 or LOC100285225 or LOC100283134 or LOC100501504 or LOC100283134 or LOC100191738 or LOC100283134 or LOC100272813 or LOC100283134 or LOC100283095 or LOC100283134 or LOC100280714 or LOC100283134 or LOC100193451 or LOC100283134 or LOC100283031 or LOC100283134 or LOC100191595 or LOC100283134 or LOC103633519 or LOC100283134 or LOC100281769 or LOC100283134 or LOC100286157 or LOC100283134 or LOC100284244 or LOC100283134 or LOC100281789 or LOC100280304 or LOC100279917 or LOC100280304 or LOC100382314 or LOC100280304 or LOC100382638 or LOC100280304 or LOC103630762 or LOC100280304 or LOC100192519 or LOC100280304 or LOC100274137 or LOC100280304 or LOC100285225 or LOC100280304 or LOC100501504 or LOC100280304 or LOC100191738 or LOC100280304 or LOC100272813 or LOC100280304 or LOC100283095 or LOC100280304 or LOC100280714 or LOC100280304 or LOC100193451 or LOC100280304 or LOC100283031 or LOC100280304 or LOC100191595 or LOC100280304 or LOC103633519 or LOC100280304 or LOC100281769 or LOC100280304 or LOC100286157 or LOC100280304 or LOC100284244 or LOC100280304 or LOC100281789 or LOC100279917 or LOC100382314 or LOC100279917 or LOC100382638 or LOC100279917 or LOC103630762 or LOC100279917 or LOC100192519 or LOC100279917 or LOC100274137 or LOC100279917 or LOC100285225 or LOC100279917 or LOC100501504 or LOC100279917 or LOC100191738 or LOC100279917 or LOC100272813 or LOC100279917 or LOC100283095 or LOC100279917 or LOC100280714 or LOC100279917 or LOC100193451 or LOC100279917 or LOC100283031 or LOC100279917 or LOC100191595 or LOC100279917 or LOC103633519 or LOC100279917 or LOC100281769 or LOC100279917 or LOC100286157 or LOC100279917 or LOC100284244 or LOC100279917 or LOC100281789 or LOC100382314 or LOC100382638 or LOC100382314 or LOC103630762 or LOC100382314 or LOC100192519 or LOC100382314 or LOC100274137 or LOC100382314 or LOC100285225 or LOC100382314 or LOC100501504 or LOC100382314 or LOC100191738 or LOC100382314 or LOC100272813 or LOC100382314 or LOC100283095 or LOC100382314 or LOC100280714 or LOC100382314 or LOC100193451 or LOC100382314 or LOC100283031 or LOC100382314 or LOC100191595 or LOC100382314 or LOC103633519 or LOC100382314 or LOC100281769 or LOC100382314 or LOC100286157 or LOC100382314 or LOC100284244 or LOC100382314 or LOC100281789 or LOC100382638 or LOC103630762 or LOC100382638 or LOC100192519 or LOC100382638 or LOC100274137 or LOC100382638 or LOC100285225 or LOC100382638 or LOC100501504 or LOC100382638 or LOC100191738 or LOC100382638 or LOC100272813 or LOC100382638 or LOC100283095 or LOC100382638 or LOC100280714 or LOC100382638 or LOC100193451 or LOC100382638 or LOC100283031 or LOC100382638 or LOC100191595 or LOC100382638 or LOC103633519 or LOC100382638 or LOC100281769 or LOC100382638 or LOC100286157 or LOC100382638 or LOC100284244 or LOC100382638 or LOC100281789 or LOC103630762 or LOC100192519 or LOC103630762 or LOC100274137 or LOC103630762 or LOC100285225 or LOC103630762 or LOC100501504 or LOC103630762 or LOC100191738 or LOC103630762 or LOC100272813 or LOC103630762 or LOC100283095 or LOC103630762 or LOC100280714 or LOC103630762 or LOC100193451 or LOC103630762 or LOC100283031 or LOC103630762 or LOC100191595 or LOC103630762 or LOC103633519 or LOC103630762 or LOC100281769 or LOC103630762 or LOC100286157 or LOC103630762 or LOC100284244 or LOC103630762 or LOC100281789 or LOC100192519 or LOC100274137 or LOC100192519 or LOC100285225 or LOC100192519 or LOC100501504 or LOC100192519 or LOC100191738 or LOC100192519 or LOC100272813 or LOC100192519 or LOC100283095 or LOC100192519 or LOC100280714 or LOC100192519 or LOC100193451 or LOC100192519 or LOC100283031 or LOC100192519 or LOC100191595 or LOC100192519 or LOC103633519 or LOC100192519 or LOC100281769 or LOC100192519 or LOC100286157 or LOC100192519 or LOC100284244 or LOC100192519 or LOC100281789 or LOC100274137 or LOC100285225 or LOC100274137 or LOC100501504 or LOC100274137 or LOC100191738 or LOC100274137 or LOC100272813 or LOC100274137 or LOC100283095 or LOC100274137 or LOC100280714 or LOC100274137 or LOC100193451 or LOC100274137 or LOC100283031 or LOC100274137 or LOC100191595 or LOC100274137 or LOC103633519 or LOC100274137 or LOC100281769 or LOC100274137 or LOC100286157 or LOC100274137 or LOC100284244 or LOC100274137 or LOC100281789 or LOC100285225 or LOC100501504 or LOC100285225 or LOC100191738 or LOC100285225 or LOC100272813 or LOC100285225 or LOC100283095 or LOC100285225 or LOC100280714 or LOC100285225 or LOC100193451 or LOC100285225 or LOC100283031 or LOC100285225 or LOC100191595 or LOC100285225 or LOC103633519 or LOC100285225 or LOC100281769 or LOC100285225 or LOC100286157 or LOC100285225 or LOC100284244 or LOC100285225 or LOC100281789 or LOC100501504 or LOC100191738 or LOC100501504 or LOC100272813 or LOC100501504 or LOC100283095 or LOC100501504 or LOC100280714 or LOC100501504 or LOC100193451 or LOC100501504 or LOC100283031 or LOC100501504 or LOC100191595 or LOC100501504 or LOC103633519 or LOC100501504 or LOC100281769 or LOC100501504 or LOC100286157 or LOC100501504 or LOC100284244 or LOC100501504 or LOC100281789 or LOC100191738 or LOC100272813 or LOC100191738 or LOC100283095 or LOC100191738 or LOC100280714 or LOC100191738 or LOC100193451 or LOC100191738 or LOC100283031 or LOC100191738 or LOC100191595 or LOC100191738 or LOC103633519 or LOC100191738 or LOC100281769 or LOC100191738 or LOC100286157 or LOC100191738 or LOC100284244 or LOC100191738 or LOC100281789 or LOC100272813 or LOC100283095 or LOC100272813 or LOC100280714 or LOC100272813 or LOC100193451 or LOC100272813 or LOC100283031 or LOC100272813 or LOC100191595 or LOC100272813 or LOC103633519 or LOC100272813 or LOC100281769 or LOC100272813 or LOC100286157 or LOC100272813 or LOC100284244 or LOC100272813 or LOC100281789 or LOC100283095 or LOC100280714 or LOC100283095 or LOC100193451 or LOC100283095 or LOC100283031 or LOC100283095 or LOC100191595 or LOC100283095 or LOC103633519 or LOC100283095 or LOC100281769 or LOC100283095 or LOC100286157 or LOC100283095 or LOC100284244 or LOC100283095 or LOC100281789 or LOC100280714 or LOC100193451 or LOC100280714 or LOC100283031 or LOC100280714 or LOC100191595 or LOC100280714 or LOC103633519 or LOC100280714 or LOC100281769 or LOC100280714 or LOC100286157 or LOC100280714 or LOC100284244 or LOC100280714 or LOC100281789 or LOC100193451 or LOC100283031 or LOC100193451 or LOC100191595 or LOC100193451 or LOC103633519 or LOC100193451 or LOC100281769 or LOC100193451 or LOC100286157 or LOC100193451 or LOC100284244 or LOC100193451 or LOC100281789 or LOC100283031 or LOC100191595 or LOC100283031 or LOC103633519 or LOC100283031 or LOC100281769 or LOC100283031 or LOC100286157 or LOC100283031 or LOC100284244 or LOC100283031 or LOC100281789 or LOC100191595 or LOC103633519 or LOC100191595 or LOC100281769 or LOC100191595 or LOC100286157 or LOC100191595 or LOC100284244 or LOC100191595 or LOC100281789 or LOC103633519 or LOC100281769 or LOC103633519 or LOC100286157 or LOC103633519 or LOC100284244 or LOC103633519 or LOC100281789 or LOC100281769 or LOC100286157 or LOC100281769 or LOC100284244 or LOC100281769 or LOC100281789 or LOC100286157 or LOC100284244 or LOC100286157 or LOC100281789 or LOC100284244 or LOC100281789 | -
MR00815[d] | NADPH + Cis-Delta7-3-Oxo-Cerotoyl-Acps ⇌ NADP + Cis-Delta7-3-Hydroxycerotoyl-Acps |  Mesophyll cytosol | - | LOC100273168 or LOC100272980 or LOC100273168 or LOC100272980 or LOC100273168 or LOC100274506 or LOC100273168 or LOC103646607 or LOC100272980 or LOC100272980 or LOC100272980 or LOC100274506 or LOC100272980 or LOC103646607 or LOC100272980 or LOC100274506 or LOC100272980 or LOC103646607 or LOC100274506 or LOC103646607 | -